Pyruvate metabolism in an organism or community that the file does not name
Subsystem of E. coli iJR904 (bioasp/meneco-pp), a genome-scale metabolic model of an organism or community that the file does not name. It holds 7 reactions.
The model file names no subsystems; reactions are grouped by the subsystem or pathway that their identifiers have in BiGG, VMH, KEGG or MetaCyc, so a group may be only a fragment of its pathway.

reaction | equation | compartment | EC | gene rule | PMID
ACALDi | Acetaldehyde + CoA + NAD+ => H+ + Acetyl-CoA + NADH | cytosol | - | - | -
Acetaldehyde dehydrogenase | Acetyl-CoA + 2 H+ + 2 NADH <=> 2 NAD+ + Ethanol + CoA | cytosol | - | - | -
Phosphotransacetylase | Acetyl-CoA + Phosphate <=> Acetyl phosphate + CoA | cytosol | 2.3.1.8 | - | -
Acetyl-CoA synthetase | Acetate + ATP C10H12N5O13P3 + CoA => Diphosphate + AMP C10H12N5O7P + Acetyl-CoA | cytosol | 6.2.1.1 | - | -
D-lactate dehydrogenase | lac-D + NAD+ <=> Pyruvate + H+ + NADH | cytosol | 1.1.1.28 | - | -
Pyruvate formate lyase | CoA + Pyruvate => Formate + Acetyl-CoA | cytosol | 2.3.1.54 | - | -
Formate-hydrogen lyase | Formate + H+ => CO2 + Hydrogen | cytosol | - | - | -